One subsystem of TBhypo3219 (celawson87/reverseEcology), a genome-scale metabolic model of an organism or community that the file does not name: 18 reactions and 4 genes.
The model file names no subsystems; reactions are grouped by the subsystem or pathway that their identifiers have in BiGG, VMH, KEGG or MetaCyc, so a group may be only a fragment of its pathway.

1. (S)-3-Hydroxytetradecanoyl-CoA hydro-lyase, EC 4.2.1.17, 4.2.1.74
   (S)-3-Hydroxytetradecanoyl-CoA ⇌ H2O + (2E)-Tetradecenoyl-CoA  (cytosol)
   Genes: TBhypo3219_CDS_1845

2. Lauroyl-CoA:acetyl-CoA C-acyltransferase, EC 2.3.1.16
   Acetyl-CoA + Lauroyl-CoA ⇌ CoA + 3-Oxotetradecanoyl-CoA  (cytosol)
   Genes: TBhypo3219_CDS_1579 or TBhypo3219_CDS_1517

3. (S)-3-Hydroxytetradecanoyl-CoA:NAD+ oxidoreductase, EC 1.1.1.211, 1.1.1.35
   NAD + (S)-3-Hydroxytetradecanoyl-CoA ⇌ NADH + H+ + 3-Oxotetradecanoyl-CoA  (cytosol)
   Genes: unknown gene and TBhypo3219_CDS_1257

4. (S)-Hydroxydecanoyl-CoA:NAD+ oxidoreductase, EC 1.1.1.211, 1.1.1.35
   NAD + (S)-Hydroxydecanoyl-CoA ⇌ NADH + H+ + 3-Oxodecanoyl-CoA  (cytosol)
   Genes: unknown gene and TBhypo3219_CDS_1257

5. Octanoyl-CoA:acetyl-CoA C-acyltransferase, EC 2.3.1.16
   Acetyl-CoA + Octanoyl-CoA ⇌ CoA + 3-Oxodecanoyl-CoA  (cytosol)
   Genes: TBhypo3219_CDS_1579 or TBhypo3219_CDS_1517

6. (S)-Hydroxydecanoyl-CoA hydro-lyase, EC 4.2.1.17, 4.2.1.74
   (S)-Hydroxydecanoyl-CoA ⇌ H2O + (2E)-Decenoyl-CoA  (cytosol)
   Genes: TBhypo3219_CDS_1845

7. (S)-3-Hydroxydodecanoyl-CoA hydro-lyase, EC 4.2.1.17, 4.2.1.74
   (S)-3-Hydroxydodecanoyl-CoA ⇌ H2O + (2E)-Dodecenoyl-CoA  (cytosol)
   Genes: TBhypo3219_CDS_1845

8. Hexanoyl-CoA:acetyl-CoA C-acyltransferase, EC 2.3.1.16
   Acetyl-CoA + Hexanoyl-CoA ⇌ CoA + 3-Oxooctanoyl-CoA  (cytosol)
   Genes: TBhypo3219_CDS_1579 or TBhypo3219_CDS_1517

9. (S)-Hydroxyoctanoyl-CoA:NAD+ oxidoreductase, EC 1.1.1.211, 1.1.1.35
   NAD + (S)-Hydroxyoctanoyl-CoA ⇌ NADH + H+ + 3-Oxooctanoyl-CoA  (cytosol)
   Genes: unknown gene and TBhypo3219_CDS_1257

10. (S)-3-Hydroxyhexadecanoyl-CoA:NAD+ oxidoreductase, EC 1.1.1.211, 1.1.1.35
   NAD + (S)-3-Hydroxyhexadecanoyl-CoA ⇌ NADH + H+ + 3-Oxopalmitoyl-CoA  (cytosol)
   Genes: unknown gene and TBhypo3219_CDS_1257

11. myristoyl-CoA:acetylCoA C-myristoyltransferase, EC 2.3.1.155, 2.3.1.16
   Acetyl-CoA + Myristoyl-CoA ⇌ CoA + 3-Oxopalmitoyl-CoA  (cytosol)
   Genes: TBhypo3219_CDS_1579 or TBhypo3219_CDS_1517

12. (S)-3-Hydroxydodecanoyl-CoA:NAD+ oxidoreductase, EC 1.1.1.211, 1.1.1.35
   NAD + (S)-3-Hydroxydodecanoyl-CoA ⇌ NADH + H+ + 3-Oxododecanoyl-CoA  (cytosol)
   Genes: unknown gene and TBhypo3219_CDS_1257

13. Decanoyl-CoA:acetyl-CoA C-acyltransferase, EC 2.3.1.16
   Acetyl-CoA + Decanoyl-CoA ⇌ CoA + 3-Oxododecanoyl-CoA  (cytosol)
   Genes: TBhypo3219_CDS_1579 or TBhypo3219_CDS_1517

14. (S)-Hydroxyhexanoyl-CoA hydro-lyase, EC 4.2.1.-, 4.2.1.17, 4.2.1.74
   (S)-Hydroxyhexanoyl-CoA ⇌ H2O + (2E)-Hexenoyl-CoA  (cytosol)
   Genes: TBhypo3219_CDS_1845

15. Acetyl-CoA:acetyl-CoA C-acetyltransferase, EC 2.3.1.16, 2.3.1.9
   Acetyl-CoA + Butyryl-CoA ⇌ CoA + 3-Oxohexanoyl-CoA  (cytosol)
   Genes: (TBhypo3219_CDS_1579 or TBhypo3219_CDS_1517) or (TBhypo3219_CDS_1579 or TBhypo3219_CDS_1517)

16. (S)-Hydroxyhexanoyl-CoA:NAD+ oxidoreductase, EC 1.1.1.211, 1.1.1.35
   NAD + (S)-Hydroxyhexanoyl-CoA ⇌ NADH + H+ + 3-Oxohexanoyl-CoA  (cytosol)
   Genes: unknown gene and TBhypo3219_CDS_1257

17. (S)-3-Hydroxyhexadecanoyl-CoA hydro-lyase, EC 4.2.1.17, 4.2.1.74
   (S)-3-Hydroxyhexadecanoyl-CoA ⇌ H2O + (2E)-Hexadecenoyl-CoA  (cytosol)
   Genes: TBhypo3219_CDS_1845

18. (S)-Hydroxyoctanoyl-CoA hydro-lyase, EC 4.2.1.17, 4.2.1.74
   (S)-Hydroxyoctanoyl-CoA ⇌ H2O + (2E)-Octenoyl-CoA  (cytosol)
   Genes: TBhypo3219_CDS_1845

Subsystem: Fatty acid elongation